De Novo Triacylglycerol Biosynthesis TG(16:1(9Z)/18:1(11Z)/20:3(5Z,8Z,11Z)) (SMP0074280, PW075296)

Organism: Bos taurus
Category: Metabolic

Summary:
A triglyceride (TG, triacylglycerol, TAG, or triacylglyceride) is an ester derived from glycerol and three fatty acids. Triglycerides are the main constituents of body fat in humans and other animals, as well as vegetable fat. They are also present in the blood to enable the bidirectional transference of adipose fat and blood glucose from the liver, and are a major component of human skin oils (Wikipedia). De novo biosynthesis of triglycerides is also known as the phosphatidic acid pathway, and it is mainly associated with the liver and adipose tissue. All membrane-localized enzymes are coloured dark green in the image. First, dihydroxyacetone phosphate (or glycerone phosphate) from glycolysis is used by the cytosolic enzyme glycerol-3-phosphate dehydrogenase [NAD(+)] to synthesize sn-glycerol 3-phosphate. Second, the mitochondrial outer membrane enzyme glycerol-3-phosphate acyltransferase esterifies an acyl-group to the sn-1 position of sn-glycerol 3-phosphate to form 1-acyl-sn-glycerol 3-phosphate (lysophosphatidic acid or LPA). The next three steps are localized to the endoplasmic reticulum membrane. The enzyme 1-acyl-sn-glycerol-3-phosphate acyltransferase converts LPA into phosphatidic acid (1,2-diacyl-sn-glycerol 3-phosphate) by esterifying an acyl-group to the sn-2 position of the glycerol backbone. Next, magnesium-dependent phosphatidate phosphatase catalyzes the conversion of phosphatidic acid into diacylglycerol. Last, the enzyme diacylglycerol O-acyltransferase synthesizes triacylglycerol from diacylglycerol and a fatty acyl-CoA.

Steps:
1. NADH + Dihydroxyacetone phosphate + Hydrogen Ion => NAD + Glycerol 3-phosphate; catalysed by Glycerol-3-phosphate dehydrogenase [NAD(+)], cytoplasmic (GPD1)
2. Palmitoleyl-CoA + Glycerol 3-phosphate => Coenzyme A + LPA(16:1(9Z)/0:0); catalysed by Dihydroxyacetone phosphate acyltransferase (GNPAT)
3. Transport: LPA(16:1(9Z)/0:0) [Mitochondrial Outer Membrane] => LPA(16:1(9Z)/0:0) [Endoplasmic Reticulum Membrane]
4. LPA(16:1(9Z)/0:0) + cis-Vaccenoyl-CoA => Coenzyme A + PA(16:1(9Z)/18:1(11Z)); catalysed by 1-acyl-sn-glycerol-3-phosphate acyltransferase alpha (AGPAT1)
5. PA(16:1(9Z)/18:1(11Z)) + Water => DG(16:1(9Z)/18:1(11Z)/0:0) + Phosphate; catalysed by Lipin 1 (LPIN1)
6. DG(16:1(9Z)/18:1(11Z)/0:0) + Meadoyl-CoA => Coenzyme A + TG(16:1(9Z)/18:1(11Z)/20:3(5Z,8Z,11Z)); catalysed by Diacylglycerol O-acyltransferase 1 (DGAT1)

Linked pathways:
Glycolysis via Dihydroxyacetone phosphate

Proteins:
Glycerol-3-phosphate dehydrogenase [NAD(+)], cytoplasmic (GPD1, Q5EA88); Dihydroxyacetone phosphate acyltransferase (GNPAT, A4IF87); Lipin 1 (LPIN1, E1BPE8); Diacylglycerol O-acyltransferase 1 (DGAT1, Q8MK44); 1-acyl-sn-glycerol-3-phosphate acyltransferase alpha (AGPAT1, Q95JH2)

Metabolites:
Coenzyme A; DG(16:1(9Z)/18:1(11Z)/0:0); Dihydroxyacetone phosphate; Glycerol 3-phosphate; Hydrogen Ion; LPA(16:1(9Z)/0:0); Meadoyl-CoA; NAD; NADH; PA(16:1(9Z)/18:1(11Z)); Palmitoleyl-CoA; Phosphate; TG(16:1(9Z)/18:1(11Z)/20:3(5Z,8Z,11Z)); Water; cis-Vaccenoyl-CoA